SRR9206341.asm1 (Gibbons-Lab/2021_microbiome_course_data): Glycerophospholipid metabolism
Organism: an organism or community that the file does not name
94 reactions and 12 genes.
The model file names no subsystems; reactions are grouped by the subsystem or pathway that their identifiers have in BiGG, VMH, KEGG or MetaCyc, so a group may be only a fragment of its pathway.

reaction | equation | compartment | EC | gene rule | PMID
2 acyl acyl carrier protein glycerophospho glycerol acyltransferase  n C160 | 2-Acyl-sn-glycero-3-phosphoglycerol (n-C16:1) + Cis-hexadec-9-enoyl-[acyl-carrier protein] (n-C16:1) -> Acyl carrier protein + Phosphatidylglycerol (dihexadec-9-enoyl, n-C16:1) | cytosol | - | k141_44_33 | -
2 acyl acyl carrier protein glycerophospho glycerol acyltransferase  n C160 | 2-Acyl-sn-glycero-3-phosphoethanolamine (n-C16:1) + Cis-hexadec-9-enoyl-[acyl-carrier protein] (n-C16:1) -> Acyl carrier protein + Phosphatidylethanolamine (dihexadec-9enoyl, n-C16:1) | cytosol | - | k141_44_33 | -
2-acyl-glycerophospho-ethanolamine acyltransferase (n-C12:0) | 2-Acyl-sn-glycero-3-phosphoethanolamine (n-C12:0) + ATP + Dodecanoate (n-C12:0) -> AMP + Phosphatidylethanolamine (didodecanoyl, n-C12:0) + Diphosphate | cytosol | - | k141_15_32 | -
2-acyl-glycerophospho-ethanolamine acyltransferase (n-C14:0) | 2-Acyl-sn-glycero-3-phosphoethanolamine (n-C14:0) + ATP + Tetradecanoate (n-C14:0) -> AMP + Phosphatidylethanolamine (ditetradecanoyl, n-C14:0) + Diphosphate | cytosol | - | k141_15_32 | -
2-acyl-glycerophospho-ethanolamine acyltransferase (n-C16:0) | 2-Acyl-sn-glycero-3-phosphoethanolamine (n-C16:0) + ATP + Hexadecanoate (n-C16:0) -> AMP + Phosphatidylethanolamine (dihexadecanoyl, n-C16:0) + Diphosphate | cytosol | 2.3.1.40 | k141_15_32 | -
2-acyl-glycerophospho-ethanolamine acyltransferase (n-C16:1) | 2-Acyl-sn-glycero-3-phosphoethanolamine (n-C16:1) + ATP + Hexadecenoate (n-C16:1) -> AMP + Phosphatidylethanolamine (dihexadec-9enoyl, n-C16:1) + Diphosphate | cytosol | - | k141_15_32 | -
2-acyl-glycerophospho-ethanolamine acyltransferase (n-C18:0) | 2-Acyl-sn-glycero-3-phosphoethanolamine (n-C18:0) + ATP + Octadecanoate (n-C18:0) -> AMP + Phosphatidylethanolamine (dioctadecanoyl, n-C18:0) + Diphosphate | cytosol | 2.3.1.40 | k141_15_32 | -
2-acyl-glycerophospho-ethanolamine acyltransferase (n-C18:1) | 2-Acyl-sn-glycero-3-phosphoethanolamine (n-C18:1) + ATP + Octadecenoate (n-C18:1) -> AMP + Phosphatidylethanolamine (dioctadec-11-enoyl, n-C18:1) + Diphosphate | cytosol | - | k141_15_32 | -
2-acyl-glycerophospho-glycerol acyltransferase (n-C12:0) | 2-Acyl-sn-glycero-3-phosphoglycerol (n-C12:0) + ATP + Dodecanoate (n-C12:0) -> AMP + Phosphatidylglycerol (didodecanoyl, n-C12:0) + Diphosphate | cytosol | - | k141_15_32 | -
2-acyl-glycerophospho-glycerol acyltransferase (n-C16:0) | 2-Acyl-sn-glycero-3-phosphoglycerol (n-C16:0) + ATP + Hexadecanoate (n-C16:0) -> AMP + Phosphatidylglycerol (dihexadecanoyl, n-C16:0) + Diphosphate | cytosol | - | k141_15_32 | -
Cardiolipin synthase (n-C16:0) | 2 Phosphatidylglycerol (dihexadecanoyl, n-C16:0) <-> Cardiolipin (tetrahexadecanoyl, n-C16:0) + Glycerol | cytosol | - | k141_69_67 | -
CLS | CDP-1,2-dihexadecanoylglycerol + Phosphatidylglycerol (dihexadecanoyl, n-C16:0) <-> Cardiolipin (tetrahexadecanoyl, n-C16:0) + CMP + H+ | cytosol | - | - | -
2-acyl-glycerophospho-glycerol acyltransferase (n-C16:1) | 2-Acyl-sn-glycero-3-phosphoglycerol (n-C16:1) + ATP + Hexadecenoate (n-C16:1) -> AMP + Phosphatidylglycerol (dihexadec-9-enoyl, n-C16:1) + Diphosphate | cytosol | - | k141_15_32 | -
2-acyl-glycerophospho-glycerol acyltransferase (n-C18:0) | 2-Acyl-sn-glycero-3-phosphoglycerol (n-C18:0) + ATP + Octadecanoate (n-C18:0) -> AMP + Phosphatidylglycerol (dioctadecanoyl, n-C18:0) + Diphosphate | cytosol | - | k141_15_32 | -
2-acyl-glycerophospho-glycerol acyltransferase (n-C18:1) | 2-Acyl-sn-glycero-3-phosphoglycerol (n-C18:1) + ATP + Octadecenoate (n-C18:1) -> AMP + Phosphatidylglycerol (dioctadec-11-enoyl, n-C18:1) + Diphosphate | cytosol | - | k141_15_32 | -
Acyl-(acyl carrier protein):phosphate acyltransferase (C12:0) | Dodecanoyl-ACP (n-C12:0ACP) + H+ + Phosphate -> Acyl carrier protein + Dodecanoly-phosphate (n-C12:0) | cytosol | - | k141_50_68 or (k141_10_9 and k141_50_68) | -
Acyl-phosphate:glycerol-3-phosphate acyltransferase (C12:0) | Dodecanoly-phosphate (n-C12:0) + Glycerol 3-phosphate -> 1-dodecanoyl-sn-glycerol 3-phosphate + H+ + Phosphate | cytosol | - | k141_60_27 | -
1-tetradecanoyl-sn-glycerol 3-phosphate O-acyltransferase (n-C12:0) | 1-dodecanoyl-sn-glycerol 3-phosphate + Dodecanoyl-ACP (n-C12:0ACP) -> Acyl carrier protein + 1,2-didodecanoyl-sn-glycerol 3-phosphate | cytosol | 2.3.1.51 | k141_67_72 | -
CDP-diacylglycerol synthetase (n-C12:0) | CTP + H+ + 1,2-didodecanoyl-sn-glycerol 3-phosphate -> CDP-1,2-didodecanoylglycerol + Diphosphate | cytosol | 2.7.7.41 | k141_49_79 | -
Phosphatidylglycerol synthase (n-C12:0) | CDP-1,2-didodecanoylglycerol + Glycerol 3-phosphate -> CMP + H+ + Phosphatidylglycerophosphate (didodecanoyl, n-C12:0) | cytosol | 2.7.8.5 | - | -
Acyl-(acyl carrier protein):phosphate acyltransferase (C14:1) | H+ + Phosphate + Cis-tetradec-7-enoyl-[acyl-carrier protein] (n-C14:1) -> Acyl carrier protein + Tetradecanoyl-phosphate (n-C14:1) | cytosol | - | k141_50_68 or (k141_10_9 and k141_50_68) | -
Acyl-phosphate:glycerol-3-phosphate acyltransferase (C14:1) | Glycerol 3-phosphate + Tetradecanoyl-phosphate (n-C14:1) -> 1-tetradec-7-enoyl-sn-glycerol 3-phosphate + H+ + Phosphate | cytosol | - | k141_60_27 | -
1-tetradec-7-enoyl-sn-glycerol 3-phosphate O-acyltransferase (n-C14:1) | 1-tetradec-7-enoyl-sn-glycerol 3-phosphate + Cis-tetradec-7-enoyl-[acyl-carrier protein] (n-C14:1) -> Acyl carrier protein + 1,2-ditetradec-7-enoyl-sn-glycerol 3-phosphate | cytosol | 2.3.1.51 | k141_67_72 | -
CDP-diacylglycerol synthetase (n-C14:1) | CTP + H+ + 1,2-ditetradec-7-enoyl-sn-glycerol 3-phosphate -> CDP-1,2-ditetradec-7-enoylglycerol + Diphosphate | cytosol | 2.7.7.41 | k141_49_79 | -
Phosphatidylglycerol synthase (n-C14:1) | CDP-1,2-ditetradec-7-enoylglycerol + Glycerol 3-phosphate -> CMP + H+ + Phosphatidylglycerophosphate (ditetradec-7-enoyl, n-C14:1) | cytosol | - | - | -
Acyl-(acyl carrier protein):phosphate acyltransferase (C16:1) | H+ + Cis-hexadec-9-enoyl-[acyl-carrier protein] (n-C16:1) + Phosphate -> Acyl carrier protein + Hexadecanoyl-phosphate (n-C16:1) | cytosol | - | k141_50_68 or (k141_10_9 and k141_50_68) | -
Acyl-phosphate:glycerol-3-phosphate acyltransferase (C16:1) | Glycerol 3-phosphate + Hexadecanoyl-phosphate (n-C16:1) -> 1-hexadec-9-enoyl-sn-glycerol 3-phosphate + H+ + Phosphate | cytosol | - | k141_60_27 | -
1-hexadec-7-enoyl-sn-glycerol 3-phosphate O-acyltransferase (n-C16:1) | 1-hexadec-9-enoyl-sn-glycerol 3-phosphate + Cis-hexadec-9-enoyl-[acyl-carrier protein] (n-C16:1) -> Acyl carrier protein + 1,2-dihexadec-9-enoyl-sn-glycerol 3-phosphate | cytosol | 2.3.1.51 | k141_67_72 | -
CDP-diacylglycerol synthetase (n-C16:1) | CTP + H+ + 1,2-dihexadec-9-enoyl-sn-glycerol 3-phosphate -> CDP-1,2-dihexadec-9-enoylglycerol + Diphosphate | cytosol | 2.7.7.41 | k141_49_79 | -
Phosphatidylglycerol synthase (n-C16:1) | CDP-1,2-dihexadec-9-enoylglycerol + Glycerol 3-phosphate -> CMP + H+ + Phosphatidylglycerophosphate (dihexadec-9-enoyl, n-C16:1) | cytosol | 2.7.8.5 | - | -
Diacylglycerol kinase (n-C14:0) | 1,2-Diacyl-sn-glycerol (ditetradecanoyl, n-C14:0) + ATP -> ADP + H+ + 1,2-ditetradecanoyl-sn-glycerol 3-phosphate | cytosol | - | - | -
CDP-diacylglycerol synthetase (n-C14:0) | CTP + H+ + 1,2-ditetradecanoyl-sn-glycerol 3-phosphate -> CDP-1,2-ditetradecanoylglycerol + Diphosphate | cytosol | 2.7.7.41 | k141_49_79 | -
Phosphatidylglycerol synthase (n-C14:0) | CDP-1,2-ditetradecanoylglycerol + Glycerol 3-phosphate -> CMP + H+ + Phosphatidylglycerophosphate (ditetradecanoyl, n-C14:0) | cytosol | - | - | -
Phosphatidylglycerol phosphate phosphatase (n-C14:0) | H2O + Phosphatidylglycerophosphate (ditetradecanoyl, n-C14:0) -> Phosphatidylglycerol (ditetradecanoyl, n-C14:0) + Phosphate | cytosol | - | - | -
Diacylglycerol kinase (n-C16:0) | 1,2-Diacyl-sn-glycerol (dihexadecanoyl, n-C16:0) + ATP -> ADP + H+ + 1,2-dihexadecanoyl-sn-glycerol 3-phosphate | cytosol | 2.7.1.107 | k141_60_12 | -
CDP-diacylglycerol synthetase (n-C16:0) | CTP + H+ + 1,2-dihexadecanoyl-sn-glycerol 3-phosphate -> CDP-1,2-dihexadecanoylglycerol + Diphosphate | cytosol | 2.7.7.41 | k141_49_79 | -
Phosphatidylglycerol synthase (n-C16:0) | CDP-1,2-dihexadecanoylglycerol + Glycerol 3-phosphate -> CMP + H+ + Phosphatidylglycerophosphate (dihexadecanoyl, n-C16:0) | cytosol | 2.7.8.5 | - | -
Diacylglycerol kinase (n-C18:0) | 1,2-Diacyl-sn-glycerol (dioctadecanoyl, n-C18:0) + ATP -> ADP + H+ + 1,2-dioctadecanoyl-sn-glycerol 3-phosphate | cytosol | - | - | -
CDP-diacylglycerol synthetase (n-C18:0) | CTP + H+ + 1,2-dioctadecanoyl-sn-glycerol 3-phosphate -> CDP-1,2-dioctadecanoylglycerol + Diphosphate | cytosol | 2.7.7.41 | k141_49_79 | -
Phosphatidylglycerol synthase (n-C18:0) | CDP-1,2-dioctadecanoylglycerol + Glycerol 3-phosphate -> CMP + H+ + Phosphatidylglycerophosphate (dioctadecanoyl, n-C18:0) | cytosol | 2.7.8.5 | - | -
Diacylglycerol kinase (n-C18:1) | 1,2-Diacyl-sn-glycerol (dioctadec-11-enoyl, n-C18:1) + ATP -> ADP + H+ + 1,2-dioctadec-11-enoyl-sn-glycerol 3-phosphate | cytosol | - | - | -
CDP-diacylglycerol synthetase (n-C18:1) | CTP + H+ + 1,2-dioctadec-11-enoyl-sn-glycerol 3-phosphate -> CDP-1,2-dioctadec-11-enoylglycerol + Diphosphate | cytosol | 2.7.7.41 | k141_49_79 | -
Phosphatidylglycerol synthase (n-C18:1) | CDP-1,2-dioctadec-11-enoylglycerol + Glycerol 3-phosphate -> CMP + H+ + Phosphatidylglycerophosphate (dioctadec-11-enoyl, n-C18:1) | cytosol | 2.7.8.5 | - | -
Lysophospholipase L2 (2-acylglycerophosphotidate, n-C14:1) | 2-tetradec-7-enoyl-sn-glycerol 3-phosphate + H2O -> Glycerol 3-phosphate + 2 H+ + Tetradecenoate (n-C14:1) | cytosol | 3.1.1.5 | - | -
Glycerol-3-phosphate acyltransferase (C12:0) | Dodecanoyl-ACP (n-C12:0ACP) + Glycerol 3-phosphate -> 1-dodecanoyl-sn-glycerol 3-phosphate + Acyl carrier protein | cytosol | 2.3.1.15 | k141_10_9 or k141_50_68 | -
Glycerol-3-phosphate acyltransferase (C14:1) | Glycerol 3-phosphate + Cis-tetradec-7-enoyl-[acyl-carrier protein] (n-C14:1) -> 1-tetradec-7-enoyl-sn-glycerol 3-phosphate + Acyl carrier protein | cytosol | 2.3.1.15 | k141_10_9 | -
Glycerol-3-phosphate acyltransferase (C16:1) | Glycerol 3-phosphate + Cis-hexadec-9-enoyl-[acyl-carrier protein] (n-C16:1) -> 1-hexadec-9-enoyl-sn-glycerol 3-phosphate + Acyl carrier protein | cytosol | 2.3.1.15 | k141_10_9 or k141_50_68 or k141_60_27 | -
Glycerol 3 phosphate dehydrogenase  NAD | Dihydroxyacetone phosphate + H+ + NADH <-> Glycerol 3-phosphate + NAD+ | cytosol | 1.1.1.8, 1.1.1.94 | k141_39_3 | -
Glycerol 3 phosphate dehydrogenase  menaquinone 7 | Glycerol 3-phosphate + Menaquinone 7 -> Dihydroxyacetone phosphate + Menaquinol 7 | cytosol | - | k141_49_10 | -
2-acyl-glycerophospho-ethanolamine acyltransferase (n-C14:1) | 2-Acyl-sn-glycero-3-phosphoethanolamine (n-C14:1) + ATP + Tetradecenoate (n-C14:1) -> AMP + Phosphatidylethanolamine (ditetradec-7-enoyl, n-C14:1) + Diphosphate | cytosol | - | k141_15_32 | -
2-acyl-glycerophospho-glycerol acyltransferase (n-C14:1) | 2-Acyl-sn-glycero-3-phosphoglycerol (n-C14:1) + ATP + Tetradecenoate (n-C14:1) -> AMP + Phosphatidylglycerol (ditetradec-7-enoyl, n-C14:1) + Diphosphate | cytosol | - | k141_15_32 | -
Phosphatidylglycerol phosphate phosphatase (periplasm, n-C14:0) | H2O + Phosphatidylglycerophosphate (didodecanoyl, n-C12:0) -> Phosphatidylglycerol (didodecanoyl, n-C12:0) + Phosphate | periplasm | 3.1.3.27 | - | -
Cardiolipin synthase (periplasmic, n-C12:0) | 2 Phosphatidylglycerol (didodecanoyl, n-C12:0) <-> Cardiolipin (tetradodecanoyl, n-C12:0) + Glycerol | periplasm | - | k141_51_396 or k141_69_67 | -
Cardiolipin hydrolase (periplasm, n-C12:0) | Cardiolipin (tetradodecanoyl, n-C12:0) + H2O -> H+ + 1,2-didodecanoyl-sn-glycerol 3-phosphate + Phosphatidylglycerol (didodecanoyl, n-C12:0) | periplasm | - | - | -
Phospholipase A2 (phosphatidate, n-C12:0) (periplasm) | H2O + 1,2-didodecanoyl-sn-glycerol 3-phosphate -> 1-dodecanoyl-sn-glycerol 3-phosphate + Dodecanoate (n-C12:0) + H+ | periplasm | 3.1.1.4 | - | -
Lysophospholipase L1 (2-acylglycerophosphotidate, n-C12:0) (periplasm) | 1-dodecanoyl-sn-glycerol 3-phosphate + H2O -> Dodecanoate (n-C12:0) + Glycerol 3-phosphate + H+ | periplasm | 3.1.1.5 | - | -
Phospholipase A1 (phosphatidylglycerol, n-C12:0) (periplasm) | H2O + Phosphatidylglycerol (didodecanoyl, n-C12:0) -> 2-Acyl-sn-glycero-3-phosphoglycerol (n-C12:0) + Dodecanoate (n-C12:0) + H+ | periplasm | - | - | -
Cardiolipin synthase (periplasmic, n-C14:0) | 2 Phosphatidylglycerol (ditetradecanoyl, n-C14:0) <-> Cardiolipin (tetratetradecanoyl, n-C14:0) + Glycerol | periplasm | - | k141_51_396 or k141_69_67 | -
Cardiolipin hydrolase (periplasm, n-C14:0) | Cardiolipin (tetratetradecanoyl, n-C14:0) + H2O -> H+ + 1,2-ditetradecanoyl-sn-glycerol 3-phosphate + Phosphatidylglycerol (ditetradecanoyl, n-C14:0) | periplasm | - | - | -
Phosphatidate phosphatase (periplasmic, n-C14:0) | H2O + 1,2-ditetradecanoyl-sn-glycerol 3-phosphate -> 1,2-Diacyl-sn-glycerol (ditetradecanoyl, n-C14:0) + Phosphate | periplasm | - | - | -
Cardiolipin synthase (periplasmic, n-C14:1) | 2 Phosphatidylglycerol (ditetradec-7-enoyl, n-C14:1) <-> Cardiolipin (tetratetradec-7-enoyl, n-C14:1) + Glycerol | periplasm | - | k141_51_396 or k141_69_67 | -
Cardiolipin hydrolase (periplasm, n-C14:1) | Cardiolipin (tetratetradec-7-enoyl, n-C14:1) + H2O -> H+ + 1,2-ditetradec-7-enoyl-sn-glycerol 3-phosphate + Phosphatidylglycerol (ditetradec-7-enoyl, n-C14:1) | periplasm | - | - | -
Phospholipase A1 (phosphatidate, n-C14:1) (periplasm) | H2O + 1,2-ditetradec-7-enoyl-sn-glycerol 3-phosphate -> 2-tetradec-7-enoyl-sn-glycerol 3-phosphate + Tetradecenoate (n-C14:1) | periplasm | 3.1.1.32 | - | -
Phospholipase A1 (phosphatidylglycerol, n-C14:1) (periplasm) | H2O + Phosphatidylglycerol (ditetradec-7-enoyl, n-C14:1) -> 2-Acyl-sn-glycero-3-phosphoglycerol (n-C14:1) + H+ + Tetradecenoate (n-C14:1) | periplasm | - | - | -
Cardiolipin synthase (periplasmic, n-C16:0) | 2 Phosphatidylglycerol (dihexadecanoyl, n-C16:0) <-> Cardiolipin (tetrahexadecanoyl, n-C16:0) + Glycerol | periplasm | - | k141_51_396 or k141_69_67 | -
Cardiolipin hydrolase (periplasm, n-C16:0) | Cardiolipin (tetrahexadecanoyl, n-C16:0) + H2O -> H+ + 1,2-dihexadecanoyl-sn-glycerol 3-phosphate + Phosphatidylglycerol (dihexadecanoyl, n-C16:0) | periplasm | - | - | -
Phosphatidate phosphatase (periplasmic, n-C16:0) | H2O + 1,2-dihexadecanoyl-sn-glycerol 3-phosphate -> 1,2-Diacyl-sn-glycerol (dihexadecanoyl, n-C16:0) + Phosphate | periplasm | 3.1.3.4 | - | -
Phospholipase A1 (phosphatidylglycerol, n-C16:0) (periplasm) | H2O + Phosphatidylglycerol (dihexadecanoyl, n-C16:0) -> 2-Acyl-sn-glycero-3-phosphoglycerol (n-C16:0) + H+ + Hexadecanoate (n-C16:0) | periplasm | - | - | -
Cardiolipin synthase (periplasmic, n-C16:1) | 2 Phosphatidylglycerol (dihexadec-9-enoyl, n-C16:1) <-> Cardiolipin (tetrahexadec-9-enoyl, n-C16:1) + Glycerol | periplasm | - | k141_51_396 or k141_69_67 | -
Cardiolipin hydrolase (periplasm, n-C16:1) | Cardiolipin (tetrahexadec-9-enoyl, n-C16:1) + H2O -> H+ + 1,2-dihexadec-9-enoyl-sn-glycerol 3-phosphate + Phosphatidylglycerol (dihexadec-9-enoyl, n-C16:1) | periplasm | - | - | -
Phospholipase A2 (phosphatidate, n-C16:1) (periplasm) | H2O + 1,2-dihexadec-9-enoyl-sn-glycerol 3-phosphate -> 1-hexadec-9-enoyl-sn-glycerol 3-phosphate + H+ + Hexadecenoate (n-C16:1) | periplasm | - | - | -
Lysophospholipase L1 (2-acylglycerophosphotidate, n-C16:1) (periplasm) | 1-hexadec-9-enoyl-sn-glycerol 3-phosphate + H2O -> Glycerol 3-phosphate + H+ + Hexadecenoate (n-C16:1) | periplasm | - | - | -
Phospholipase A1 (phosphatidylglycerol, n-C16:1) (periplasm) | H2O + Phosphatidylglycerol (dihexadec-9-enoyl, n-C16:1) -> 2-Acyl-sn-glycero-3-phosphoglycerol (n-C16:1) + H+ + Hexadecenoate (n-C16:1) | periplasm | - | - | -
Cardiolipin synthase (periplasmic, n-C18:0) | 2 Phosphatidylglycerol (dioctadecanoyl, n-C18:0) <-> Cardiolipin (tetraoctadecanoyl, n-C18:0) + Glycerol | periplasm | - | k141_51_396 or k141_69_67 | -
Cardiolipin hydrolase (periplasm, n-C18:0) | Cardiolipin (tetraoctadecanoyl, n-C18:0) + H2O -> H+ + 1,2-dioctadecanoyl-sn-glycerol 3-phosphate + Phosphatidylglycerol (dioctadecanoyl, n-C18:0) | periplasm | - | - | -
Phosphatidate phosphatase (periplasmic, n-C18:0) | H2O + 1,2-dioctadecanoyl-sn-glycerol 3-phosphate -> 1,2-Diacyl-sn-glycerol (dioctadecanoyl, n-C18:0) + Phosphate | periplasm | - | - | -
Phospholipase A1 (phosphatidylglycerol, n-C18:0) (periplasm) | H2O + Phosphatidylglycerol (dioctadecanoyl, n-C18:0) -> 2-Acyl-sn-glycero-3-phosphoglycerol (n-C18:0) + H+ + Octadecanoate (n-C18:0) | periplasm | - | - | -
Cardiolipin synthase (periplasmic, n-C18:1) | 2 Phosphatidylglycerol (dioctadec-11-enoyl, n-C18:1) <-> Cardiolipin (tetraoctadec-11-enoyl, n-C18:1) + Glycerol | periplasm | - | k141_51_396 or k141_69_67 | -
Cardiolipin hydrolase (periplasm, n-C18:1) | Cardiolipin (tetraoctadec-11-enoyl, n-C18:1) + H2O -> H+ + 1,2-dioctadec-11-enoyl-sn-glycerol 3-phosphate + Phosphatidylglycerol (dioctadec-11-enoyl, n-C18:1) | periplasm | - | - | -
Phosphatidate phosphatase (periplasmic, n-C18:1) | H2O + 1,2-dioctadec-11-enoyl-sn-glycerol 3-phosphate -> 1,2-Diacyl-sn-glycerol (dioctadec-11-enoyl, n-C18:1) + Phosphate | periplasm | - | - | -
Phospholipase A1 (phosphatidylglycerol, n-C18:1) (periplasm) | H2O + Phosphatidylglycerol (dioctadec-11-enoyl, n-C18:1) -> 2-Acyl-sn-glycero-3-phosphoglycerol (n-C18:1) + H+ + Octadecenoate (n-C18:1) | periplasm | - | - | -
Phosphatidylglycerol phosphate phosphatase (periplasm, n-C14:0) | H2O + Phosphatidylglycerophosphate (ditetradecanoyl, n-C14:0) -> Phosphatidylglycerol (ditetradecanoyl, n-C14:0) + Phosphate | periplasm | - | - | -
Phosphatidylglycerol phosphate phosphatase (periplasm, n-C14:1) | H2O + Phosphatidylglycerophosphate (ditetradec-7-enoyl, n-C14:1) -> Phosphatidylglycerol (ditetradec-7-enoyl, n-C14:1) + Phosphate | periplasm | - | - | -
Phosphatidylglycerol phosphate phosphatase (periplasm, n-C16:0) | H2O + Phosphatidylglycerophosphate (dihexadecanoyl, n-C16:0) -> Phosphatidylglycerol (dihexadecanoyl, n-C16:0) + Phosphate | periplasm | 3.1.3.27 | - | -
Phosphatidylglycerol phosphate phosphatase (periplasm, n-C16:1) | H2O + Phosphatidylglycerophosphate (dihexadec-9-enoyl, n-C16:1) -> Phosphatidylglycerol (dihexadec-9-enoyl, n-C16:1) + Phosphate | periplasm | 3.1.3.27 | - | -
Phosphatidylglycerol phosphate phosphatase (periplasm, n-C18:0) | H2O + Phosphatidylglycerophosphate (dioctadecanoyl, n-C18:0) -> Phosphatidylglycerol (dioctadecanoyl, n-C18:0) + Phosphate | periplasm | 3.1.3.27 | - | -
Phosphatidylglycerol phosphate phosphatase (periplasm, n-C18:1) | H2O + Phosphatidylglycerophosphate (dioctadec-11-enoyl, n-C18:1) -> Phosphatidylglycerol (dioctadec-11-enoyl, n-C18:1) + Phosphate | periplasm | 3.1.3.27 | - | -
Phospholipase A1 (phosphatidylethanolamine, n-C12:0) (periplasm) | H2O + Phosphatidylethanolamine (didodecanoyl, n-C12:0) -> 2-Acyl-sn-glycero-3-phosphoethanolamine (n-C12:0) + Dodecanoate (n-C12:0) + H+ | periplasm | - | - | -
Phospholipase A1 (phosphatidylethanolamine, n-C14:0) (periplasm) | H2O + Phosphatidylethanolamine (ditetradecanoyl, n-C14:0) -> 2-Acyl-sn-glycero-3-phosphoethanolamine (n-C14:0) + H+ + Tetradecanoate (n-C14:0) | periplasm | - | - | -
Phospholipase A1 (phosphatidylethanolamine, n-C14:1) (periplasm) | H2O + Phosphatidylethanolamine (ditetradec-7-enoyl, n-C14:1) -> 2-Acyl-sn-glycero-3-phosphoethanolamine (n-C14:1) + H+ + Tetradecenoate (n-C14:1) | periplasm | - | - | -
Phospholipase A1 (phosphatidylethanolamine, n-C16:0) (periplasm) | H2O + Phosphatidylethanolamine (dihexadecanoyl, n-C16:0) -> 2-Acyl-sn-glycero-3-phosphoethanolamine (n-C16:0) + H+ + Hexadecanoate (n-C16:0) | periplasm | 3.1.1.32 | - | -
Phospholipase A1 (phosphatidylethanolamine, n-C16:1) (periplasm) | H2O + Phosphatidylethanolamine (dihexadec-9enoyl, n-C16:1) -> 2-Acyl-sn-glycero-3-phosphoethanolamine (n-C16:1) + H+ + Hexadecenoate (n-C16:1) | periplasm | - | - | -
Phospholipase A1 (phosphatidylethanolamine, n-C18:0) (periplasm) | H2O + Phosphatidylethanolamine (dioctadecanoyl, n-C18:0) -> 2-Acyl-sn-glycero-3-phosphoethanolamine (n-C18:0) + H+ + Octadecanoate (n-C18:0) | periplasm | 3.1.1.32 | - | -
Phospholipase A1 (phosphatidylethanolamine, n-C18:1) (periplasm) | H2O + Phosphatidylethanolamine (dioctadec-11-enoyl, n-C18:1) -> 2-Acyl-sn-glycero-3-phosphoethanolamine (n-C18:1) + H+ + Octadecenoate (n-C18:1) | periplasm | - | - | -

Genes: k141_44_33, k141_15_32, k141_50_68, k141_10_9, k141_67_72, k141_60_27, k141_51_396, k141_69_67, k141_60_12, k141_49_79, k141_39_3, k141_49_10